output_orthofinder_from_HS (PaulineGHG/aucomana): biotin biosynthesis from 8-amino-7-oxononanoate I
Organism: an organism or community that the file does not name
4 reactions and 4 genes.

- S-adenosyl-L-methionine + (8S)-8-amino-7-oxononanoate <-> S-adenosyl-4-methylsulfanyl-2-oxobutanoate + (7R,8S)-diaminononanoate in the cytosol. adenosylmethionine-8-amino-7-oxononanoate transaminase, encoded by EC042_0857.
- (7R,8S)-diaminononanoate + CO2 + ATP -> dethiobiotin + phosphate + ADP + 3 H+ in the cytosol. dethiobiotin synthase, encoded by (EC042_1741) or (EC042_0861).
- S-adenosyl-L-methionine + a sulfurated + dethiobiotin + 2 a reduced [2Fe-2S] ferredoxin + H+ -> an unsulfurated + 4,5-secobiotin + 5'-deoxyadenosine + L-methionine + 2 an oxidized [2Fe-2S] ferredoxin in the cytosol. biotin synthase, encoded by EC042_0858.
- S-adenosyl-L-methionine + 4,5-secobiotin -> biotin + 5'-deoxyadenosine + L-methionine + H+ in the cytosol. biotin synthase, encoded by EC042_0858.